# Glycerolipid metabolism - Peribacillus sp. RS7
KEGG pathway perr00561
Organism: Peribacillus sp. RS7 (Prokaryotes > Bacteria > Bacilli > Peribacillus)
The steps and any description are KEGG's general ones. This genome's genes are matched to them by orthology.
Only part of this genome's gene assignments is listed here.
Class: Metabolism > Lipid metabolism

Reactions:
- Glycerol => sn-Glycerol 3-phosphate. ATP + Glycerol <=> ADP + sn-Glycerol 3-phosphate (R00847, EC 2.7.1.30). Catalysed by glycerol kinase: glpK (ACDZ29_07570).
